One subsystem of AGORA 1.03 Anaerostipes sp. 3_2_56FAA, a genome-scale metabolic model of Anaerostipes sp. 3_2_56FAA: 14 reactions and 14 genes.

- 5-amino-1-(5-phospho-D-ribosyl)imidazole-4-carboxylate + H+ -> 5-amino-1-(5-phospho-D-ribosyl)imidazole + CO2 in the cytosol. 5aizc decarboxylase, encoded by 665937.3.peg.2472.
- Adenosine + H2O -> Adenine + D-ribose in the cytosol. adenosine hydrolase (EC 3.2.2.1, 3.2.2.7, 3.2.2.8), encoded by 665937.3.peg.1391 and 665937.3.peg.1395.
- 2-deoxyadenosine + phosphate <-> 2-Deoxy-D-ribose 1-phosphate + Adenine in the cytosol. Purine-Nucleoside Phosphorylase (Deoxyadenosine) (EC 2.4.2.1), encoded by 665937.3.peg.1262.
- Deoxyguanosine + phosphate <-> 2-Deoxy-D-ribose 1-phosphate + Guanine in the cytosol. Purine-Nucleoside Phosphorylase (Deoxyguanosine) (EC 2.4.2.1, 2.4.2.4), encoded by 665937.3.peg.1262.
- Deoxyinosine + phosphate <-> 2-Deoxy-D-ribose 1-phosphate + Hypoxanthine in the cytosol. Purine-Nucleoside Phosphorylase (Deoxyinosine) (EC 2.4.2.1, 2.4.2.4), encoded by 665937.3.peg.1262.
- Inosine + phosphate <-> Hypoxanthine + alpha-D-Ribose 1-phosphate in the cytosol. Purine-Nucleoside Phosphorylase (Inosine) (EC 2.4.2.1, 2.4.2.15), encoded by 665937.3.peg.1262.
- Guanosine + phosphate <-> Guanine + alpha-D-Ribose 1-phosphate in the cytosol. Purine-Nucleoside Phosphorylase (Guanosine) (EC 2.4.2.1, 2.4.2.15), encoded by 665937.3.peg.1262.
- Guanine + H2O + H+ -> Ammonium + Xanthine in the cytosol. Guanine Deaminase (EC 3.5.4.3), encoded by 665937.3.peg.747.
- 5-Phospho-alpha-D-ribose 1-diphosphate + Xanthine -> Diphosphate + Xanthosine 5-phosphate in the cytosol. xanthine phosphoribosyltransferase (EC 2.4.2.22, 2.4.2.8), encoded by 665937.3.peg.3275 or 665937.3.peg.518.
- H2O + NAD+ + Xanthine -> H+ + NADH + Urate in the cytosol. Xanthine:NAD+ Oxidoreductase, encoded by 665937.3.peg.2592 or (665937.3.peg.2643 and 665937.3.peg.2644 and 665937.3.peg.2645 and 665937.3.peg.2646 and 665937.3.peg.2647).
- 5-Hydroxy-2-oxo-4-ureido-2,5-dihydro-1H-imidazole-5-carboxylate + H+ -> (R)-Allantoin + CO2 in the cytosol. R06605 (unclear reaction, KEGG), no gene assigned.
- 5-Hydroxy-2-oxo-4-ureido-2,5-dihydro-1H-imidazole-5-carboxylate + H+ -> Allantoin + CO2 in the cytosol. 2-oxo-4-hydroxy-4-carboxy-5-ureidoimidazoline decarboxylase, no gene assigned.
- 5-Hydroxyisourate + H2O <-> Allantoin + CO2 in the cytosol. RE3352C, no gene assigned.
- H2O + IMP -> Inosine + phosphate in the cytosol. 5-Nucleotidase (IMP) (EC 3.1.3.5, 3.1.3.99), encoded by 665937.3.peg.1695.

Genes: 665937.3.peg.2472, 665937.3.peg.1391, 665937.3.peg.1395, 665937.3.peg.747, 665937.3.peg.1695, 665937.3.peg.1262, 665937.3.peg.3275, 665937.3.peg.518, 665937.3.peg.2592, 665937.3.peg.2643, 665937.3.peg.2644, 665937.3.peg.2645, 665937.3.peg.2646, 665937.3.peg.2647

Subsystem: Purine catabolism